# Cardiolipin Biosynthesis CL(14:0/i-18:0/i-18:0/i-22:0) (SMP0204073)

Organism: Homo sapiens
Category: Metabolite Pathway / Metabolic

## Summary
Cardiolipin (CL) is an important component of the inner mitochondrial membrane where it constitutes about 20% of the total lipid composition. It is essential for the optimal function of numerous enzymes that are involved in mitochondrial energy metabolism (Wikipedia). Cardiolipin biosynthesis occurs mainly in the mitochondria, but there also exists an alternative synthesis route for CDP-diacylglycerol that takes place in the endoplasmic reticulum. This second route may supplement this pathway. All membrane-localized enzymes are coloured dark green in the image. First, dihydroxyacetone phosphate (or glycerone phosphate) from glycolysis is used by the cytosolic enzyme glycerol-3-phosphate dehydrogenase [NAD(+)] to synthesize sn-glycerol 3-phosphate. Second, the mitochondrial outer membrane enzyme glycerol-3-phosphate acyltransferase esterifies an acyl-group to the sn-1 position of sn-glycerol 3-phosphate to form 1-acyl-sn-glycerol 3-phosphate (lysophosphatidic acid or LPA). Third, the enzyme 1-acyl-sn-glycerol-3-phosphate acyltransferase converts LPA into phosphatidic acid (PA or 1,2-diacyl-sn-glycerol 3-phosphate) by esterifying an acyl-group to the sn-2 position of the glycerol backbone. PA is then transferred to the inner mitochondrial membrane to continue cardiolipin synthesis. Fourth, magnesium-dependent phosphatidate cytidylyltransferase catalyzes the conversion of PA into CDP-diacylglycerol. Fifth, CDP-diacylglycerol--glycerol-3-phosphate 3-phosphatidyltransferase synthesizes phosphatidylglycerophosphate (PGP). Sixth, phosphatidylglycerophosphatase and protein-tyrosine phosphatase dephosphorylates PGP to form phosphatidylglycerol (PG). Last, cardiolipin synthase catalyzes the synthesis of cardiolipin by transferring a phosphatidyl group from a second CDP-diacylglycerol to PG. It requires a divalent metal cation cofactor.

## Proteins
Glycerol-3-phosphate dehydrogenase [NAD(+)], cytoplasmic (GPD1, P21695); 1-Acyl-sn-glycerol-3-phosphate acyltransferase epsilon (AGPAT5, Q9NUQ2); Phosphatidate cytidylyltransferase 2 (CDS2, O95674); CDP-diacylglycerol--glycerol-3-phosphate 3-phosphatidyltransferase, mitochondrial (PGS1, Q32NB8); Phosphatidylglycerophosphatase and protein-tyrosine phosphatase 1 (PTPMT1, Q8WUK0); Cardiolipin synthase (CRLS1, Q9UJA2); Glycerol-3-phosphate acyltransferase

## Genes in the diagram
GPAM

## Metabolites
CDP-DG(i-18:0/i-22:0); Coenzyme A; Cytidine monophosphate; Cytidine triphosphate; Dihydroxyacetone phosphate; Glycerol 3-phosphate; Hydrogen Ion; Isooctadecanoyl-CoA; LysoPA(14:0/0:0); NAD; NADH; PG(16:0/16:0); Phosphate; Pyrophosphate; Tetradecanoyl-CoA ; Water

## Reactions among these elements
1. Dihydroxyacetone phosphate + NADH => Glycerol 3-phosphate + NAD; enzyme: Glycerol-3-phosphate dehydrogenase [NAD(+)], cytoplasmic (GPD1)
2. Tetradecanoyl-CoA  + Glycerol 3-phosphate => Coenzyme A + LysoPA(14:0/0:0); enzyme: Glycerol-3-phosphate acyltransferase (GPAM), glycerol-3-phosphate acyltransferase

## References
PMID 16678169, PMID 21173190, PMID 22409430, PMID 16460752, PMID 24549054, PMID 7772607, PMID 14702039, PMID 17974005